One subsystem of 1653435.3 (emmamglass/ProbioticsAndWomensHealth), a genome-scale metabolic model of Merdimonas faecis: 3 reactions and 7 genes.
The model file names no subsystems; reactions are grouped by the subsystem or pathway that their identifiers have in BiGG, VMH, KEGG or MetaCyc, so a group may be only a fragment of its pathway.
Gene identifiers with a prefix, such as rrs:RoseRS_2559, appear to be sequence matches in KEGG and can belong to other species.

- L-Alanine <-> D-Alanine in the cytosol. ALAR (EC 5.1.1.1), encoded by rrs:RoseRS_2559 or taci:TDSAC_0232 or csci:HDCHBGLK_02934.
- 2 D-Alanine + ATP -> Ala-Ala + ADP + Phosphate + H+ in the cytosol. ALAALAr (EC 6.3.2.4), encoded by ndv:NDEV_0597 or csci:HDCHBGLK_01424.
- (Ribitol phosphate)n + ATP + D-Alanine <-> O-D-Alanyl-poly(ribitol phosphate) + PPi + AMP + H+ in the cytosol. D-Alanine:poly(ribitol phosphate) ligase (AMP-forming) (EC 6.1.1.13), encoded by byl:A4V09_07170 or byl:A4V09_07160.

Genes: ndv:NDEV_0597, csci:HDCHBGLK_01424, rrs:RoseRS_2559, taci:TDSAC_0232, csci:HDCHBGLK_02934, byl:A4V09_07170, byl:A4V09_07160

Subsystem: D-Alanine metabolism